EMBL GEMs Ruminococcus lactaris ATCC 29176: Folate Metabolism
Organism: Ruminococcus lactaris ATCC 29176
12 reactions and 9 genes.
The model file names no subsystems; reactions are grouped by the subsystem or pathway that their identifiers have in BiGG, VMH, KEGG or MetaCyc, so a group may be only a fragment of its pathway.

- ATP + Formate + 5,6,7,8-Tetrahydrofolate => 10-Formyltetrahydrofolate + ADP + Phosphate in the cytosol. Formate-tetrahydrofolate ligase (EC 6.3.4.3), encoded by folD [WP_005612227_1] or NQ541_RS06655 [WP_023923337_1].
- H2O + 5,10-Methenyltetrahydrofolate <=> 10-Formyltetrahydrofolate + H+ in the cytosol. Methenyltetrahydrofolate cyclohydrolase (EC 3.5.4.9), encoded by folD [WP_005612227_1] or NQ541_RS06655 [WP_023923337_1].
- Glycolaldehyde + H2O + NAD+ => Glycolate + 2 H+ + NADH in the cytosol. Glycolaldehyde dehydrogenase (EC 1.2.1.21), encoded by NQ541_RS03380 [WP_044940507_1].
- ATP + 2 Amino 4 hydroxy 6 hydroxymethyl 7 8 dihydropteridine => AMP + H+ + 2 Amino 4 hydroxy 6 hydroxymethyl 7 8 dihydropteridine diphosphate in the cytosol. 2-amino-4-hydroxy-6-hydroxymethyldihydropteridine diphosphokinase, encoded by folK [WP_005610568_1].
- 4-Aminobenzoate + 2 Amino 4 hydroxy 6 hydroxymethyl 7 8 dihydropteridine diphosphate => Dihydropteroate + Diphosphate in the cytosol. Dihydropteroate synthase (EC 2.5.1.15), encoded by folP [WP_005610566_1].
- 5,10-Methylenetetrahydrofolate + NADP+ <=> 5,10-Methenyltetrahydrofolate + NADPH in the cytosol. Methylenetetrahydrofolate dehydrogenase (NADP) (EC 1.5.1.5), encoded by folD [WP_005612227_1].
- H2O + 5,10-Methenyltetrahydrofolate => 5-Formyltetrahydrofolate + H+ in the cytosol. Tetrahydrofolate aminomethyltransferase (EC 2.1.2.10), encoded by glyA [WP_005609544_1].
- 5-Formyltetrahydrofolate + ATP => ADP + 5,10-Methenyltetrahydrofolate + Phosphate in the cytosol. 5 formethyltetrahydrofolate cyclo ligase (EC 6.3.3.2), encoded by WP_005609716.1.
- 5,10-Methylenetetrahydrofolate + NAD+ => 5,10-Methenyltetrahydrofolate + NADH in the cytosol. Methylenetetrahydrofolate dehydrogenase  NAD (EC 1.5.1.15), encoded by WP_005608793.1.
- 2 H+ + 5,10-Methylenetetrahydrofolate + NADH => 5-Methyltetrahydrofolate + NAD+ in the cytosol. 5,10-methylenetetrahydrofolate reductase (NADH) (EC 1.5.1.20), encoded by metF [WP_005610129_1].
- H+ + 5,10-Methylenetetrahydrofolate + NADH => 5-Methyltetrahydrofolate + NAD+ in the cytosol. 5,10-methylenetetrahydrofolate reductase (NADH) (EC 1.5.1.20), encoded by metF [WP_005610129_1].
- 2 H+ + 5,10-Methylenetetrahydrofolate + NADPH => 5-Methyltetrahydrofolate + NADP+ in the cytosol. 5 10 methylenetetrahydrofolatereductase  NADPH (EC 1.5.1.20), encoded by metF [WP_005610129_1].